A KEGG organism pathway
Organism: Clostridium sp. LQ25 (Prokaryotes > Bacteria > Clostridia > Clostridium)
Derived from the reference map by orthology, which does not show that the pathway is active here.
Only part of this genome's gene assignments is listed here.

Reactions:
- Pyruvate <=> Acetyl-CoA. 2 Reduced ferredoxin + Acetyl-CoA + CO2 + 2 H+ <=> 2 Oxidized ferredoxin + Pyruvate + CoA (R01196, EC 1.2.7.1). Catalysed by pyruvate-ferredoxin/flavodoxin oxidoreductase: nifJ (ONV75_03465), nifJ (ONV75_09560), nifJ (ONV75_10915).
- Pyruvate <=> Acetyl-CoA. Pyruvate + CoA + Oxidized flavodoxin <=> Acetyl-CoA + CO2 + Reduced flavodoxin (R10866, EC 1.2.8.1). Catalysed by pyruvate-ferredoxin/flavodoxin oxidoreductase: nifJ.
- Pyruvate <=> Phosphoenolpyruvate. ATP + Pyruvate + Orthophosphate <=> AMP + Phosphoenolpyruvate + Diphosphate (R00206, EC 2.7.9.1). Catalysed by pyruvate, orthophosphate dikinase: ppdK (ONV75_04010).
- Acetyl-CoA <=> Acetyl phosphate. Acetyl-CoA + Orthophosphate <=> CoA + Acetyl phosphate (R00230, EC 2.3.1.8). Catalysed by phosphate acetyltransferase: pta (ONV75_06240).
- Acetyl-CoA + Formate <=> Pyruvate. Acetyl-CoA + Formate <=> CoA + Pyruvate (R00212, EC 2.3.1.54). Catalysed by formate C-acetyltransferase: pflB (ONV75_05475), pflB (ONV75_20740).
- Acetyl-CoA => (R)-2-Hydroxybutane-1,2,4-tricarboxylate. Acetyl-CoA + H2O + 2-Oxoglutarate <=> (R)-2-Hydroxybutane-1,2,4-tricarboxylate + CoA (R00271, EC 2.3.3.14). Catalysed by homocitrate synthase NifV: nifV (ONV75_00475), ONV75_17615, ONV75_17620.
- Acetyl-CoA => Malonyl-CoA. ATP + Acetyl-CoA + HCO3- <=> ADP + Orthophosphate + Malonyl-CoA (R00742, EC 6.4.1.2). Catalysed by acetyl-CoA carboxylase carboxyl transferase subunit beta: accD (ONV75_05860); acetyl-CoA carboxylase biotin carboxyl carrier protein: ONV75_04610.
- Acetyl-CoA <=> Acetate. Acetyl-CoA + Propanoate <=> Acetate + Propanoyl-CoA (R00928, EC 2.8.3.1). Catalysed by propionate CoA-transferase: ONV75_12210.
- Acetyl-CoA => alpha-Isopropylmalate. alpha-Isopropylmalate + CoA <=> Acetyl-CoA + 3-Methyl-2-oxobutanoic acid + H2O (R01213, EC 2.3.3.13). Catalysed by 2-isopropylmalate synthase: cimA (ONV75_01355), leuA (ONV75_08375).
- (R)-Lactate => Pyruvate. (R)-Lactate + 2 NAD+ + 2 Reduced ferredoxin <=> Pyruvate + 2 NADH + 2 Oxidized ferredoxin (R13049, EC 1.1.1.436). Catalysed by lactate dehydrogenase (NAD+,ferredoxin) subunit LctD: ONV75_01630; lactate dehydrogenase (NAD+,ferredoxin) subunit LctB: ONV75_01620.
- (S)-Lactate <=> (R)-Lactate (R01450, EC 5.1.2.1). Catalysed by lactate racemase: larA (ONV75_07585).
- (S)-Lactate => Pyruvate. (S)-Lactate + 2 NAD+ + 2 Reduced ferredoxin <=> Pyruvate + 2 NADH + 2 Oxidized ferredoxin (R13050, EC 1.1.1.436). Catalysed by lactate dehydrogenase (NAD+,ferredoxin) subunit LctD: ONV75_01630; lactate dehydrogenase (NAD+,ferredoxin) subunit LctB: ONV75_01620.
- Methylglyoxal <=> (S)-Lactaldehyde. (S)-Lactaldehyde + NADP+ <=> Methylglyoxal + NADPH + H+ (R02260, EC 1.1.1.283). Catalysed by methylglyoxal/glyoxal reductase: ONV75_18405.

The pathway described above: Pyruvate metabolism - Clostridium sp. LQ25
KEGG pathway clol00620
Class: Metabolism > Carbohydrate metabolism

Modules complete in this genome:
- Phosphate acetyltransferase-acetate kinase pathway, acetyl-CoA => acetate (M00579)
- Pyruvate oxidation, pyruvate => acetyl-CoA (M00307)
